One subsystem of The Consensus Genome-Scale Metabolic Model of Yeast (hongzhonglu/digital_cell_course), a genome-scale metabolic model of Saccharomyces cerevisiae S288C: 12 reactions and 20 genes.

1. 5-aminolevulinate synthase, EC 2.3.1.37
   H+ + L-glycine + succinyl-CoA → 5-aminolevulinate + CO2 + CoA  (mitochondrion)
   Genes: HEM1 [YDR232W]

2. porphobilinogen synthase, EC 4.2.1.24
   2 5-aminolevulinate → H+ + 2 H2O + porphobilinogen  (cytoplasm)
   Genes: HEM2 [YGL040C]

3. hydroxymethylbilane synthase, EC 2.5.1.61
   H2O + 4 porphobilinogen → 4 ammonium + preuroporphyrinogen  (cytoplasm)
   Genes: HEM3 [YDL205C]

4. uroporphyrinogen-III synthase, EC 4.2.1.75
   preuroporphyrinogen → H2O + uroporphyrinogen III  (cytoplasm)
   Genes: HEM4 [YOR278W]

5. uroporphyrinogen decarboxylase (uroporphyrinogen III), EC 4.1.1.37
   4 H+ + uroporphyrinogen III → 4 CO2 + coproporphyrinogen III  (cytoplasm)
   Genes: HEM12 [YDR047W]

6. coproporphyrinogen oxidase (O2 required), EC 1.3.3.3
   coproporphyrinogen III + 2 H+ + oxygen → 2 CO2 + 2 H2O + protoporphyrinogen  (cytoplasm)
   Genes: HEM13 [YDR044W]

7. protoporphyrinogen oxidase, EC 1.3.3.4
   3 oxygen + 2 protoporphyrinogen → 6 H2O + 2 protoporphyrin  (mitochondrion)
   Genes: HEM14 [YER014W]

8. ferrochelatase, EC 4.99.1.1
   iron(2+) + protoporphyrin → ferroheme b + 2 H+  (mitochondrion)
   Genes: HEM15 [YOR176W]

9. Heme O synthase, EC 2.5.1.-
   farnesyl diphosphate + ferroheme b + H2O → diphosphate + heme o  (mitochondrion)
   Genes: COX10 [YPL172C]
   Evidence: PMID 11788607

10. heme O monooxygenase, EC 1.18.1.6
   heme o + NADH + oxygen → H2O + heme a + NAD  (mitochondrion)
   Genes: COX15 [YER141W] or (ARH1 [YDR376W] and YAH1 [YPL252C])
   Evidence: PMID 11788607

11. Fe(II):oxygen oxidoreductase; Fe2+:oxygen oxidoreductase, EC 1.16.3.1
   4 H+ + 4 iron(2+) + oxygen ⇌ 2 H2O + 4 iron(3+)  (mitochondrion)
   Genes: YFH1 [YDL120W]
   Note: added after new annotation (PR #142)

12. Fe(II):NADP+ oxidoreductase, EC 1.16.1.7
   NADPH [cytoplasm] + 2 iron(3+) [extracellular] ⇌ H+ [cytoplasm] + 2 iron(2+) [cytoplasm] + NADP(+) [cytoplasm]
   Genes: FRE8 [YLR047C] or FRE2 [YKL220C] or FRE1 [YLR214W] or FRE4 [YNR060W] or FRE7 [YOL152W] or FRE3 [YOR381W] or FRE5 [YOR384W]
   Note: added after new annotation (PR #142)

Genes: HEM1, HEM13, HEM15, COX15, ARH1, YAH1, COX10, HEM3, HEM2, HEM14, HEM12, HEM4, YFH1, FRE8, FRE2, FRE1, FRE4, FRE7, FRE3, FRE5

Subsystem: Porphyrin and chlorophyll metabolism